A KEGG organism pathway
Organism: Leptospira milleri (Prokaryotes > Bacteria > Spirochaetota > Leptospira)
Derived from the reference map by orthology, which does not show that the pathway is active here.
Only part of this genome's gene assignments is listed here. (part 1 of 2)

## Reaction sequence 1 (genes listed for only part of it)
1. Pyruvate <=> (S)-2-Acetolactate. (S)-2-Acetolactate + CO2 <=> 2 Pyruvate (R00226, EC 2.2.1.6). Catalysed by acetolactate synthase I/III small subunit: ilvN (AB3N58_11000).
2. (S)-2-Acetolactate <=> 3-Hydroxy-3-methyl-2-oxobutanoic acid (R05071, EC 1.1.1.86). Catalysed by ketol-acid reductoisomerase: ilvC (AB3N58_03185).
3. 3-Hydroxy-3-methyl-2-oxobutanoic acid <=> (R)-2,3-Dihydroxy-3-methylbutanoate. (R)-2,3-Dihydroxy-3-methylbutanoate + NADP+ <=> 3-Hydroxy-3-methyl-2-oxobutanoic acid + NADPH + H+ (R04440, EC 1.1.1.86). Catalysed by ketol-acid reductoisomerase: ilvC.
  Alternative to steps 2-3: (S)-2-Acetolactate => (R)-2,3-Dihydroxy-3-methylbutanoate. (R)-2,3-Dihydroxy-3-methylbutanoate + NADP+ <=> (S)-2-Acetolactate + NADPH + H+ (R04439, EC 1.1.1.86). Catalysed by ketol-acid reductoisomerase: ilvC.
4. (R)-2,3-Dihydroxy-3-methylbutanoate <=> 3-Methyl-2-oxobutanoic acid. (R)-2,3-Dihydroxy-3-methylbutanoate <=> 3-Methyl-2-oxobutanoic acid + H2O (R04441, EC 4.2.1.9). Catalysed by dihydroxy-acid dehydratase: ilvD (AB3N58_15530).
5. 3-Methyl-2-oxobutanoic acid <=> L-Valine. Reaction R01214.
6. New starting compound: 2-Oxobutanoate <=> (S)-2-Aceto-2-hydroxybutanoate. Pyruvate + 2-Oxobutanoate <=> (S)-2-Aceto-2-hydroxybutanoate + CO2 (R08648, EC 2.2.1.6). Catalysed by acetolactate synthase I/III small subunit: ilvN.
7. (S)-2-Aceto-2-hydroxybutanoate <=> (R)-3-Hydroxy-3-methyl-2-oxopentanoate (R05069, EC 1.1.1.86). Catalysed by ketol-acid reductoisomerase: ilvC.
8. (R)-3-Hydroxy-3-methyl-2-oxopentanoate <=> (R)-2,3-Dihydroxy-3-methylpentanoate. (R)-2,3-Dihydroxy-3-methylpentanoate + NADP+ <=> (R)-3-Hydroxy-3-methyl-2-oxopentanoate + NADPH + H+ (R05068, EC 1.1.1.86). Catalysed by ketol-acid reductoisomerase: ilvC.
9. (R)-2,3-Dihydroxy-3-methylpentanoate <=> (S)-3-Methyl-2-oxopentanoic acid. (R)-2,3-Dihydroxy-3-methylpentanoate <=> (S)-3-Methyl-2-oxopentanoic acid + H2O (R05070, EC 4.2.1.9). Catalysed by dihydroxy-acid dehydratase: ilvD.
10. (S)-3-Methyl-2-oxopentanoic acid <=> L-Isoleucine. Reaction R02199.

## Reaction sequence 2 (genes listed for only part of it)
1. L-Aspartate <=> 4-Phospho-L-aspartate. ATP + L-Aspartate <=> ADP + 4-Phospho-L-aspartate (R00480, EC 2.7.2.4). Catalysed by aspartate kinase: AB3N58_00840.
2. 4-Phospho-L-aspartate <=> L-Aspartate 4-semialdehyde. L-Aspartate 4-semialdehyde + Orthophosphate + NADP+ <=> 4-Phospho-L-aspartate + NADPH + H+ (R02291, EC 1.2.1.11). Catalysed by aspartate-semialdehyde dehydrogenase: asd (AB3N58_17385).
3. L-Aspartate 4-semialdehyde <=> (2S,4S)-4-Hydroxy-2,3,4,5-tetrahydrodipicolinate. L-Aspartate 4-semialdehyde + Pyruvate <=> (2S,4S)-4-Hydroxy-2,3,4,5-tetrahydrodipicolinate + H2O (R10147, EC 4.3.3.7). Catalysed by 4-hydroxy-tetrahydrodipicolinate synthase: dapA (AB3N58_03305).
4. (2S,4S)-4-Hydroxy-2,3,4,5-tetrahydrodipicolinate <=> 2,3,4,5-Tetrahydrodipicolinate. 2,3,4,5-Tetrahydrodipicolinate + NAD+ + H2O <=> (2S,4S)-4-Hydroxy-2,3,4,5-tetrahydrodipicolinate + NADH + H+ (R04198, EC 1.17.1.8). Catalysed by 4-hydroxy-tetrahydrodipicolinate reductase: dapB (AB3N58_03310). Alternatively: 2,3,4,5-Tetrahydrodipicolinate + NADP+ + H2O <=> (2S,4S)-4-Hydroxy-2,3,4,5-tetrahydrodipicolinate + NADPH + H+ (R04199, EC 1.17.1.8). Catalysed by 4-hydroxy-tetrahydrodipicolinate reductase: dapB.
5. 2,3,4,5-Tetrahydrodipicolinate <=> LL-2,6-Diaminoheptanedioate. Reaction R07613.
6. LL-2,6-Diaminoheptanedioate <=> meso-2,6-Diaminoheptanedioate (R02735, EC 5.1.1.7). Catalysed by diaminopimelate epimerase: dapF (AB3N58_02625).
7. meso-2,6-Diaminoheptanedioate <=> L-Lysine. Reaction R00451.

## Reaction sequence 3 (genes listed for only part of it)
1. Chorismate <=> Anthranilate. Chorismate + Ammonia <=> Anthranilate + Pyruvate + H2O (R00985, EC 4.1.3.27). Catalysed by anthranilate synthase component I: AB3N58_00140. Alternatively: Chorismate + L-Glutamine <=> Anthranilate + Pyruvate + L-Glutamate (R00986, EC 4.1.3.27). Catalysed by anthranilate synthase component I: AB3N58_00140.
2. Anthranilate <=> N-(5-Phospho-D-ribosyl)anthranilate. Reaction R01073.
3. N-(5-Phospho-D-ribosyl)anthranilate <=> 1-(2-Carboxyphenylamino)-1-deoxy-D-ribulose 5-phosphate. Reaction R03509.
4. 1-(2-Carboxyphenylamino)-1-deoxy-D-ribulose 5-phosphate <=> Indoleglycerol phosphate. Reaction R03508.
5. Indoleglycerol phosphate <=> L-Tryptophan. L-Serine + Indoleglycerol phosphate <=> L-Tryptophan + D-Glyceraldehyde 3-phosphate + H2O (R02722, EC 4.2.1.20). Catalysed by tryptophan synthase alpha chain: trpA (AB3N58_12165).

## Reaction sequence 4 (genes listed for only part of it)
1. L-Valine <=> 3-Methyl-2-oxobutanoic acid. Reaction R01214.
2. 3-Methyl-2-oxobutanoic acid <=> 2-Dehydropantoate. 5,10-Methylenetetrahydrofolate + 3-Methyl-2-oxobutanoic acid + H2O <=> Tetrahydrofolate + 2-Dehydropantoate (R01226, EC 2.1.2.11). Catalysed by 3-methyl-2-oxobutanoate hydroxymethyltransferase: panB (AB3N58_01230).
3. 2-Dehydropantoate <=> (R)-Pantoate. Reaction R02472.
4. New starting compound: L-Aspartate <=> beta-Alanine. L-Aspartate <=> beta-Alanine + CO2 (R00489, EC 4.1.1.11). Catalysed by aspartate 1-decarboxylase: panD (AB3N58_10685).
5. (R)-Pantoate + beta-Alanine <=> Pantothenate. ATP + (R)-Pantoate + beta-Alanine <=> AMP + Diphosphate + Pantothenate (R02473, EC 6.3.2.1). Catalysed by pantoate--beta-alanine ligase: panC (AB3N58_08450).

## Reaction sequence 5 (genes listed for only part of it)
1. 3-Methyl-2-oxobutanoic acid + Acetyl-CoA <=> alpha-Isopropylmalate. Reaction R01213.
2. alpha-Isopropylmalate <=> (2R,3S)-3-Isopropylmalate. alpha-Isopropylmalate <=> 2-Isopropylmaleate + H2O (R03968, EC 4.2.1.33). Catalysed by 3-isopropylmalate/(R)-2-methylmalate dehydratase large subunit: leuC (AB3N58_07495); 3-isopropylmalate/(R)-2-methylmalate dehydratase small subunit: leuD (AB3N58_07500). Then: (2R,3S)-3-Isopropylmalate <=> 2-Isopropylmaleate + H2O (R04001, EC 4.2.1.33). Catalysed by 3-isopropylmalate/(R)-2-methylmalate dehydratase large subunit: leuC; 3-isopropylmalate/(R)-2-methylmalate dehydratase small subunit: leuD.
3. (2R,3S)-3-Isopropylmalate => 4-Methyl-2-oxopentanoate. (2R,3S)-3-Isopropylmalate + NAD+ <=> (2S)-2-Isopropyl-3-oxosuccinate + NADH + H+ (R04426, EC 1.1.1.85). Catalysed by 3-isopropylmalate dehydrogenase: leuB (AB3N58_10805). Then: 4-Methyl-2-oxopentanoate + CO2 <=> (2S)-2-Isopropyl-3-oxosuccinate (R01652). Non-enzymatic.

## Reaction sequence 6
1. L-Serine <=> O-Acetyl-L-serine. L-Serine + Acetyl-CoA <=> O-Acetyl-L-serine + CoA (R00586, EC 2.3.1.30). Catalysed by serine O-acetyltransferase: cysE (AB3N58_00165).
2. O-Acetyl-L-serine + Hydrogen sulfide <=> L-Cysteine. O-Acetyl-L-serine + Hydrogen sulfide <=> L-Cysteine + Acetate (R00897, EC 2.5.1.47). Catalysed by cysteine synthase: AB3N58_07510.

## Reaction sequence 7 (genes listed for only part of it)
1. 5-Phospho-alpha-D-ribose 1-diphosphate <=> 1-(5-Phospho-D-ribosyl)-ATP. 1-(5-Phospho-D-ribosyl)-ATP + Diphosphate <=> ATP + 5-Phospho-alpha-D-ribose 1-diphosphate (R01071, EC 2.4.2.17). Catalysed by ATP phosphoribosyltransferase: hisG (AB3N58_12100).
2. 1-(5-Phospho-D-ribosyl)-ATP <=> Phosphoribosyl-AMP. 1-(5-Phospho-D-ribosyl)-ATP + H2O <=> Phosphoribosyl-AMP + Diphosphate (R04035, EC 3.6.1.31). Catalysed by phosphoribosyl-ATP pyrophosphohydrolase: hisE (AB3N58_04205).
3. Phosphoribosyl-AMP <=> 5-(5-Phospho-D-ribosylaminoformimino)-1-(5-phosphoribosyl)-imidazole-4-carboxamide. Reaction R04037.
4. 5-(5-Phospho-D-ribosylaminoformimino)-1-(5-phosphoribosyl)-imidazole-4-carboxamide <=> N-(5'-Phospho-D-1'-ribulosylformimino)-5-amino-1-(5''-phospho-D-ribosyl)-4-imidazolecarboxamide (R04640, EC 5.3.1.16). Catalysed by phosphoribosylformimino-5-aminoimidazole carboxamide ribotide isomerase: hisA (AB3N58_03940).
5. N-(5'-Phospho-D-1'-ribulosylformimino)-5-amino-1-(5''-phospho-D-ribosyl)-4-imidazolecarboxamide <=> D-erythro-1-(Imidazol-4-yl)glycerol 3-phosphate. N-(5'-Phospho-D-1'-ribulosylformimino)-5-amino-1-(5''-phospho-D-ribosyl)-4-imidazolecarboxamide + L-Glutamine <=> D-erythro-1-(Imidazol-4-yl)glycerol 3-phosphate + 1-(5'-Phosphoribosyl)-5-amino-4-imidazolecarboxamide + L-Glutamate (R04558, EC 4.3.2.10). Catalysed by imidazole glycerol-phosphate synthase subunit HisF: hisF (AB3N58_07980); imidazole glycerol-phosphate synthase subunit HisH: hisH (AB3N58_03935).
6. D-erythro-1-(Imidazol-4-yl)glycerol 3-phosphate <=> 3-(Imidazol-4-yl)-2-oxopropyl phosphate. D-erythro-1-(Imidazol-4-yl)glycerol 3-phosphate <=> 3-(Imidazol-4-yl)-2-oxopropyl phosphate + H2O (R03457, EC 4.2.1.19). Catalysed by imidazoleglycerol-phosphate dehydratase: hisB (AB3N58_03930).
7. 3-(Imidazol-4-yl)-2-oxopropyl phosphate <=> L-Histidinol phosphate. L-Histidinol phosphate + 2-Oxoglutarate <=> 3-(Imidazol-4-yl)-2-oxopropyl phosphate + L-Glutamate (R03243, EC 2.6.1.9). Catalysed by histidinol-phosphate aminotransferase: hisC (AB3N58_08560).
8. L-Histidinol phosphate <=> L-Histidinol. Reaction R03013.
9. L-Histidinol <=> L-Histidinal. L-Histidinol + NAD+ <=> L-Histidinal + NADH + H+ (R03012, EC 1.1.1.23). Catalysed by histidinol dehydrogenase: hisD (AB3N58_08455).
10. L-Histidinal <=> L-Histidine. L-Histidinal + H2O + NAD+ <=> L-Histidine + NADH + H+ (R01163, EC 1.1.1.23). Catalysed by histidinol dehydrogenase: hisD.

## Reaction sequence 8 (genes listed for only part of it)
1. D-Glyceraldehyde 3-phosphate + Pyruvate <=> 1-Deoxy-D-xylulose 5-phosphate. Pyruvate + D-Glyceraldehyde 3-phosphate <=> 1-Deoxy-D-xylulose 5-phosphate + CO2 (R05636, EC 2.2.1.7). Catalysed by 1-deoxy-D-xylulose-5-phosphate synthase: dxs (AB3N58_12155).
2. 1-Deoxy-D-xylulose 5-phosphate <=> 2-C-Methyl-D-erythritol 4-phosphate. 2-C-Methyl-D-erythritol 4-phosphate + NADP+ <=> 1-Deoxy-D-xylulose 5-phosphate + NADPH + H+ (R05688, EC 1.1.1.267). Catalysed by 1-deoxy-D-xylulose-5-phosphate reductoisomerase: dxr (AB3N58_12185).
3. 2-C-Methyl-D-erythritol 4-phosphate <=> 4-(Cytidine 5'-diphospho)-2-C-methyl-D-erythritol. 2-C-Methyl-D-erythritol 4-phosphate + CTP <=> 4-(Cytidine 5'-diphospho)-2-C-methyl-D-erythritol + Diphosphate (R05633, EC 2.7.7.60). Catalysed by 2-C-methyl-D-erythritol 4-phosphate cytidylyltransferase: AB3N58_06455.
4. 4-(Cytidine 5'-diphospho)-2-C-methyl-D-erythritol <=> 2-Phospho-4-(cytidine 5'-diphospho)-2-C-methyl-D-erythritol. Reaction R05634.
5. 2-Phospho-4-(cytidine 5'-diphospho)-2-C-methyl-D-erythritol <=> 2-C-Methyl-D-erythritol 2,4-cyclodiphosphate. 2-Phospho-4-(cytidine 5'-diphospho)-2-C-methyl-D-erythritol <=> 2-C-Methyl-D-erythritol 2,4-cyclodiphosphate + CMP (R05637, EC 4.6.1.12). Catalysed by 2-C-methyl-D-erythritol 2,4-cyclodiphosphate synthase: ispF (AB3N58_01500).
6. 2-C-Methyl-D-erythritol 2,4-cyclodiphosphate <=> 1-Hydroxy-2-methyl-2-butenyl 4-diphosphate. 2-C-Methyl-D-erythritol 2,4-cyclodiphosphate + 2 Reduced ferredoxin <=> 1-Hydroxy-2-methyl-2-butenyl 4-diphosphate + H2O + 2 Oxidized ferredoxin (R08689, EC 1.17.7.1). Catalysed by (E)-4-hydroxy-3-methylbut-2-enyl-diphosphate synthase: ispG (AB3N58_05710). Alternatively: 1-Hydroxy-2-methyl-2-butenyl 4-diphosphate + H2O + Oxidized flavodoxin <=> 2-C-Methyl-D-erythritol 2,4-cyclodiphosphate + Reduced flavodoxin (R10859, EC 1.17.7.3). Catalysed by (E)-4-hydroxy-3-methylbut-2-enyl-diphosphate synthase: ispG.
7. 1-Hydroxy-2-methyl-2-butenyl 4-diphosphate <=> Isopentenyl diphosphate. 1-Hydroxy-2-methyl-2-butenyl 4-diphosphate + 2 Reduced ferredoxin + 2 H+ <=> Isopentenyl diphosphate + 2 Oxidized ferredoxin + H2O (R05884, EC 1.17.7.4). Catalysed by 4-hydroxy-3-methylbut-2-en-1-yl diphosphate reductase: ispH (AB3N58_07285).
8. Isopentenyl diphosphate <=> Dimethylallyl diphosphate. Reaction R01123.

## Reaction sequence 9 (genes listed for only part of it)
1. L-Glutamate <=> L-Glutamyl-tRNA(Glu). tRNA(Glu) + L-Glutamate + ATP <=> L-Glutamyl-tRNA(Glu) + Diphosphate + AMP (R05578, EC 6.1.1.17). Catalysed by glutamyl-tRNA synthetase: gltX (AB3N58_03035).
2. L-Glutamyl-tRNA(Glu) <=> (S)-4-Amino-5-oxopentanoate. Reaction R04109.
3. (S)-4-Amino-5-oxopentanoate <=> 5-Aminolevulinate. Reaction R02272.
4. 5-Aminolevulinate <=> Porphobilinogen. 2 5-Aminolevulinate <=> Porphobilinogen + 2 H2O (R00036, EC 4.2.1.24). Catalysed by porphobilinogen synthase: hemB (AB3N58_05310).
5. Porphobilinogen <=> Hydroxymethylbilane. 4 Porphobilinogen + H2O <=> Hydroxymethylbilane + 4 Ammonia (R00084, EC 2.5.1.61). Catalysed by hydroxymethylbilane synthase: hemC (AB3N58_05315).
6. Hydroxymethylbilane <=> Uroporphyrinogen III. Reaction R03165.
7. Uroporphyrinogen III <=> Coproporphyrinogen III. Uroporphyrinogen III <=> Coproporphyrinogen III + 4 CO2 (R03197, EC 4.1.1.37). Catalysed by uroporphyrinogen decarboxylase: AB3N58_05300.
8. Coproporphyrinogen III <=> Protoporphyrinogen IX. Coproporphyrinogen III + 2 S-Adenosyl-L-methionine <=> Protoporphyrinogen IX + 2 CO2 + 2 L-Methionine + 2 5'-Deoxyadenosine (R06895, EC 1.3.98.3). Catalysed by oxygen-independent coproporphyrinogen III oxidase: hemN (AB3N58_05295).
9. Protoporphyrinogen IX => Protoporphyrin. Reaction R03222 or R09489 or R12605.
10. Protoporphyrin <=> Heme. Protoporphyrin + Fe2+ <=> Heme + 2 H+ (R00310, EC 4.98.1.1). Catalysed by protoporphyrin/coproporphyrin ferrochelatase: hemH (AB3N58_05285).

## Reaction sequence 10 (genes listed for only part of it)
1. L-Aspartate <=> 4-Phospho-L-aspartate. Reaction R00480 (AB3N58_00840), as in step 1 of reaction sequence 2.
2. 4-Phospho-L-aspartate <=> L-Aspartate 4-semialdehyde. Reaction R02291 (asd), as in step 2 of reaction sequence 2.
3. L-Aspartate 4-semialdehyde <=> L-Homoserine. Reaction R01773 or R01775.
4. L-Homoserine <=> O-Phospho-L-homoserine. ATP + L-Homoserine <=> ADP + O-Phospho-L-homoserine (R01771, EC 2.7.1.39). Catalysed by homoserine kinase: thrB (AB3N58_05165).
5. O-Phospho-L-homoserine <=> L-Threonine. O-Phospho-L-homoserine + H2O <=> L-Threonine + Orthophosphate (R01466, EC 4.2.3.1). Catalysed by threonine synthase: thrC (AB3N58_01180).

## Reaction sequence 11 (genes listed for only part of it)
1. Ammonia <=> L-Glutamine. ATP + L-Glutamate + Ammonia <=> ADP + Orthophosphate + L-Glutamine (R00253, EC 6.3.1.2). Catalysed by glutamine synthetase: glnA (AB3N58_06375).
2. L-Glutamine <=> Carbamoyl phosphate. 2 ATP + L-Glutamine + HCO3- + H2O <=> 2 ADP + Orthophosphate + L-Glutamate + Carbamoyl phosphate (R00575, EC 6.3.5.5). Catalysed by carbamoyl-phosphate synthase large subunit: carB (AB3N58_05690); carbamoyl-phosphate synthase small subunit: carA (AB3N58_03650).
3. Carbamoyl phosphate <=> L-Citrulline. Reaction R01398.
4. L-Citrulline <=> N-(L-Arginino)succinate. Reaction R01954.
5. N-(L-Arginino)succinate <=> L-Arginine. N-(L-Arginino)succinate <=> Fumarate + L-Arginine (R01086, EC 4.3.2.1). Catalysed by argininosuccinate lyase: argH (AB3N58_07385).
6. L-Arginine <=> CO2 + Ammonia. Reaction R13308.

## Further reactions
  Glycine <=> L-Serine. 5,10-Methylenetetrahydrofolate + Glycine + H2O <=> Tetrahydrofolate + L-Serine (R00945, EC 2.1.2.1). Catalysed by glycine hydroxymethyltransferase: glyA (AB3N58_04545).
  Glycine <=> Ammonia. Glycine + Tetrahydrofolate + NAD+ <=> 5,10-Methylenetetrahydrofolate + Ammonia + CO2 + NADH + H+ (R01221, EC 1.4.1.27). Catalysed by glycine cleavage system P protein (glycine dehydrogenase): gcvP (AB3N58_14760); dihydrolipoyl dehydrogenase: lpdA (AB3N58_04770), lpdA (AB3N58_13465); glycine cleavage system T protein (aminomethyltransferase): gcvT (AB3N58_14750); glycine cleavage system H protein: gcvH (AB3N58_14755).
  5-Amino-6-(1-D-ribitylamino)uracil + L-3,4-Dihydroxybutan-2-one 4-phosphate <=> 6,7-Dimethyl-8-(D-ribityl)lumazine. 5-Amino-6-(1-D-ribitylamino)uracil + L-3,4-Dihydroxybutan-2-one 4-phosphate <=> 6,7-Dimethyl-8-(D-ribityl)lumazine + 2 H2O + Orthophosphate (R04457, EC 2.5.1.78). Catalysed by 6,7-dimethyl-8-ribityllumazine synthase: ribH (AB3N58_09905).
  3,4-Dihydroxy-L-phenylalanine <=> 4,5-seco-Dopa. 3,4-Dihydroxy-L-phenylalanine + Oxygen <=> 4,5-seco-Dopa (R08836, EC 1.13.11.-). Catalysed by 4,5-DOPA dioxygenase extradiol: ygiD (AB3N58_00205).
  D-Fructose 6-phosphate <=> D-Mannose 6-phosphate. D-Mannose 6-phosphate <=> D-Fructose 6-phosphate (R00772, EC 5.3.1.8). Catalysed by mannose-6-phosphate isomerase: manA (AB3N58_14205).
  D-Mannose 6-phosphate <=> D-Mannose 1-phosphate (R01818, EC 5.4.2.8). Catalysed by phosphomannomutase: glmM (AB3N58_02280).
  Uroporphyrinogen III <=> Precorrin 2. 2 S-Adenosyl-L-methionine + Uroporphyrinogen III <=> 2 S-Adenosyl-L-homocysteine + Precorrin 2 (R03194, EC 2.1.1.107). Catalysed by uroporphyrin-III C-methyltransferase: cobA (AB3N58_05355).
  Anthraniloyl-CoA <=> 2-Methylquinolin-4-ol. Anthraniloyl-CoA + 2 Malonyl-CoA <=> 2-Methylquinolin-4-ol + 3 CO2 + 3 CoA (R12049, EC 2.3.1.-). Catalysed by acyl carrier protein: acpP (AB3N58_12060).
  Indoleglycerol phosphate <=> Indole. Indoleglycerol phosphate <=> Indole + D-Glyceraldehyde 3-phosphate (R02340, EC 4.2.1.20). Catalysed by tryptophan synthase alpha chain: trpA.
  L-Methionine <=> S-Adenosyl-L-methionine. Orthophosphate + Diphosphate + S-Adenosyl-L-methionine <=> ATP + L-Methionine + H2O (R00177, EC 2.5.1.6). Catalysed by S-adenosylmethionine synthetase: metK (AB3N58_13690).
  Shikimate 3-phosphate <=> 5-O-(1-Carboxyvinyl)-3-phosphoshikimate. Phosphoenolpyruvate + Shikimate 3-phosphate <=> Orthophosphate + 5-O-(1-Carboxyvinyl)-3-phosphoshikimate (R03460, EC 2.5.1.19). Catalysed by 3-phosphoshikimate 1-carboxyvinyltransferase: aroA (AB3N58_12125).
  5-O-(1-Carboxyvinyl)-3-phosphoshikimate <=> Chorismate. 5-O-(1-Carboxyvinyl)-3-phosphoshikimate <=> Chorismate + Orthophosphate (R01714, EC 4.2.3.5). Catalysed by chorismate synthase: aroC (AB3N58_15755).
  Acetyl-CoA + Oxaloacetate <=> Citrate. Citrate + CoA <=> Acetyl-CoA + H2O + Oxaloacetate (R00351, EC 2.3.3.1). Catalysed by citrate synthase: AB3N58_12570.

Name of this pathway: Biosynthesis of secondary metabolites - Leptospira milleri
KEGG pathway lmil01110
Class: Pathway map
